AGORA2 Escherichia coli O104 H4 str Ec11 9990: Zeatin biosynthesis
Organism: Escherichia coli O104 H4 str Ec11 9990
3 reactions and 4 genes.

- ATP + Dimethylallyl diphosphate + H+ <-> Isopentenyladenosine-5-triphosphate + Diphosphate in the cytosol. 2-Isopentenyl-diphosphate:ATP delta2-isopentenyltransferase, encoded by WP_000764731.1 or AK816_RS12765 or WP_000259029.1.
- O-Acetyl-L-serine + trans-Zeatin <-> Acetate + H+ + Lupinate in the cytosol. O-Acetyl-L-serine acetate-lyase (adding N6-substituted adenine), encoded by WP_001082240.1.
- ADP + Dimethylallyl diphosphate + H+ <-> Isopnetenyladenosine-5-diphosphate + Diphosphate in the cytosol. 2-Isopentenyl-diphosphate:ADP delta2-isopentenyltransferase, encoded by AK816_RS12765 or WP_000764731.1 or WP_000259029.1.